C_comes (behzadk/ParaGEM): Murein Biosynthesis
Organism: an organism or community that the file does not name
6 reactions and 4 genes.
The model file names no subsystems; reactions are grouped by the subsystem or pathway that their identifiers have in BiGG, VMH, KEGG or MetaCyc, so a group may be only a fragment of its pathway.

1. Murein D,D-carboxypeptidase (murein5p3p) (periplasm), EC 3.4.16.4
   H2O + Two linked disacharide pentapeptide and tripeptide murein units (uncrosslinked, middle of chain) → D-Alanine + Two linked disacharide tetrapeptide and tripeptide murein units (uncrosslinked, middle of chain)  (periplasm)
   Genes: EEG88412_1

2. Murein polymerizing transglycosylase
   2 Undecaprenyl-diphospho-N-acetylmuramoyl-(N-acetylglucosamine)-L-ala-D-glu-meso-2,6-diaminopimeloyl-D-ala-D-ala [cytosol] → 2 H+ [cytosol] + 2 Undecaprenyl diphosphate [cytosol] + Two linked disacharide pentapeptide murein units (uncrosslinked, middle of chain) [periplasm]
   Genes: EEG90226_1

3. Murein crosslinking transpeptidase 1B:(A2pm->A2pm) (periplasm)
   Two linked disacharide pentapeptide murein units (uncrosslinked, middle of chain) → D-Alanyl-D-alanine + Two disacharide linked murein units, pentapeptide corsslinked tripeptide (A2pm->A2pm) (middle of chain)  (periplasm)
   Genes: EEG88656_1 or EEG89144_1

4. Murein L,D-carboxypeptidase (murein5px3p) (periplasm), EC 3.4.17.13
   H2O + Two disacharide linked murein units, pentapeptide corsslinked tripeptide (A2pm->A2pm) (middle of chain) → D-Alanyl-D-alanine + Two disacharide linked murein units, tripeptide crosslinked tripeptide (A2pm->A2pm) (middle of chain)  (periplasm)

5. Murein D,D-carboxypeptidase (murein5p5p) (periplasm), EC 3.4.16.4
   H2O + Two linked disacharide pentapeptide murein units (uncrosslinked, middle of chain) → D-Alanine + Two linked disacharide pentapeptide and tetrapeptide murein units (uncrosslinked, middle of chain)  (periplasm)
   Genes: EEG88412_1

6. Murein D,D-carboxypeptidase (murein5p4p) (periplasm), EC 3.4.16.4
   H2O + Two linked disacharide pentapeptide and tetrapeptide murein units (uncrosslinked, middle of chain) → D-Alanine + Two linked disacharide tetrapeptide murein units (uncrosslinked, middle of chain)  (periplasm)
   Genes: EEG88412_1

Genes: EEG88656_1, EEG89144_1, EEG88412_1, EEG90226_1